Glutamate metabolism in Helicobacter pylori v225d
Subsystem of AGORA2 Helicobacter pylori v225d, a genome-scale metabolic model of Helicobacter pylori v225d, version 2.01. It holds 7 reactions and 8 genes.
Reactions are grouped by the subsystem they have in other AGORA2 strains.

reaction | equation | compartment | EC | gene rule | PMID
GLUR: glutamate racemase | D-Glutamate <-> L-glutamate | cytoplasm | 5.1.1.3 | 637913.3.554.peg | -
G1PT: ATP:L-glutamate 1-phosphotransferase | ATP + L-glutamate + proton <-> ADP + L-Glutamyl 1-phosphate | cytoplasm | - | HPV225_RS06450 or WP_000880014.1 | -
GLNS: Glutamine Synthetase | ATP + L-glutamate + Ammonium -> ADP + L-glutamine + proton + hydrogenphosphate | cytoplasm | 6.3.1.2 | 637913.3.506_18.peg | -
GLUDC: Glutamate Decarboxylase | L-glutamate + proton -> 4-Aminobutanoate + Carbon dioxide | cytoplasm | 4.1.1.15 | WP_001158576.1 or HPV225_RS04865 | -
GLUDy: glutamate dehydrogenase (NADP) | L-glutamate + Water + Nicotinamide adenine dinucleotide phosphate <-> 2-Oxoglutarate + proton + Nicotinamide adenine dinucleotide phosphate - reduced + Ammonium | cytoplasm | 1.4.1.4 | 637913.3.1083_8.peg | -
P5CD: 1-pyrroline-5-carboxylate dehydrogenase | 1-Pyrroline-5-carboxylate + 2 Water + Nicotinamide adenine dinucleotide -> L-glutamate + proton + Nicotinamide adenine dinucleotide - reduced | cytoplasm | 1.5.1.12 | HPV225_RS00265 | -
PUTA3: 1-pyrroline-5-carboxylate dehydrogenase | L-Glutamate 5-semialdehyde + Water + Nicotinamide adenine dinucleotide -> L-glutamate + 2 proton + Nicotinamide adenine dinucleotide - reduced | cytoplasm | 1.5.1.12 | HPV225_RS00265 | -